Tryptophan metabolism in Legionella pneumophila subsp. fraseri
Subsystem of 91892.16 (emmamglass/PATHGENN), a genome-scale metabolic model of Legionella pneumophila subsp. fraseri. It holds 11 reactions and 13 genes.
The model file names no subsystems; reactions are grouped by the subsystem or pathway that their identifiers have in BiGG, VMH, KEGG or MetaCyc, so a group may be only a fragment of its pathway.
Identifiers like lph:LPV_0275 are KEGG genes, often of other species, which seem to stand in for this genome's matching genes.

1. Hydorogen-peroxide:hydrogen-peroxide oxidoreductase, EC 1.11.1.21, 1.11.1.6
   2 3-Hydroxyanthranilate + 4 O2 -> 2 O2- + Cinnavalininate + 2 H2O2 + 2 H+  (cytosol)
   Genes: lph:LPV_0275 or rsa:RSal33209_0845 or lpc:LPC_2090

2. Arylformamidase, EC 3.5.1.9
   N-Formylkynurenine + H2O <-> Formate + H+ + L-Kynurenine  (cytosol)
   Genes: ege:EM595_0835

3. Aryl-formylamine amidohydrolase, EC 3.5.1.9
   5-Hydroxy-N-formylkynurenine + H2O <-> 5-Hydroxykynurenine + Formate + H+  (cytosol)
   Genes: ege:EM595_0835

4. N-Formylanthranilate amidohydrolase, EC 3.5.1.9
   Formylanthranilate + H2O <-> Anthranilate + Formate + H+  (cytosol)
   Genes: ege:EM595_0835

5. L-Kynurenine,NADPH:oxygen oxidoreductase (3-hydroxylating), EC 1.14.13.9
   L-Kynurenine + NADPH + O2 + H+ -> 3-Hydroxy-L-kynurenine + H2O + NADP  (cytosol)
   Genes: lph:LPV_1026

6. Indole Acetamide Hydrolase, EC 3.5.1.4
   Indole-3-acetamide + H2O -> Indoleacetate + NH3  (cytosol)
   Genes: lagg:B0E33_10030 or lpn:lpg2852 or lpn:lpg2355

7. Indole-3-acetaldehyde:NAD+ oxidoreductase, EC 1.2.1.3
   Indoleacetaldehyde + H2O + NAD <-> NADH + 2 H+ + Indoleacetate  (cytosol)
   Genes: lpf:lpl1304 or bxe:Bxe_A0172

8. 3-Indoleacetonitrile aminohydrolase, EC 3.5.5.1
   3-Indoleacetonitrile + 2 H2O <-> NH3 + Indoleacetate  (cytosol)
   Genes: dar:Daro_3329

9. 5-Hydroxyindoleacetaldehyde:NAD+ oxidoreductase, EC 1.2.1.3
   5-Hydroxyindoleacetaldehyde + H2O + NAD <-> 5-Hydroxyindoleacetate + NADH + 2 H+  (cytosol)
   Genes: lpf:lpl1304 or bxe:Bxe_A0172

10. 2-Aminomuconate Aminohydrolase, EC 3.5.99.5
   o-Aminomuconate + H2O -> 4-Oxalocrotonate + NH3  (cytosol)
   Genes: xba:C7S18_00565

11. 2-Oxoadipate Dehydrogenase Complex, EC 1.2.4.2, 1.8.1.4, 2.3.1.61
   2-Oxoadipate + NAD + CoA <-> NADH + CO2 + Glutaryl-CoA  (cytosol)
   Genes: lpn:lpg0532